Cardiolipin Biosynthesis CL(i-12:0/a-13:0/i-19:0/i-16:0)[rac] (SMP0589350)

Organism: Rattus norvegicus
Category: Metabolite Pathway / Metabolic
Propagated by homology from SMP0357270

Summary:
Cardiolipin (CL) is an important component of the inner mitochondrial membrane where it constitutes about 20% of the total lipid composition. It is essential for the optimal function of numerous enzymes that are involved in mitochondrial energy metabolism (Wikipedia). Cardiolipin biosynthesis occurs mainly in the mitochondria, but there also exists an alternative synthesis route for CDP-diacylglycerol that takes place in the endoplasmic reticulum. This second route may supplement this pathway. All membrane-localized enzymes are coloured dark green in the image. First, dihydroxyacetone phosphate (or glycerone phosphate) from glycolysis is used by the cytosolic enzyme glycerol-3-phosphate dehydrogenase [NAD(+)] to synthesize sn-glycerol 3-phosphate. Second, the mitochondrial outer membrane enzyme glycerol-3-phosphate acyltransferase esterifies an acyl-group to the sn-1 position of sn-glycerol 3-phosphate to form 1-acyl-sn-glycerol 3-phosphate (lysophosphatidic acid or LPA). Third, the enzyme 1-acyl-sn-glycerol-3-phosphate acyltransferase converts LPA into phosphatidic acid (PA or 1,2-diacyl-sn-glycerol 3-phosphate) by esterifying an acyl-group to the sn-2 position of the glycerol backbone. PA is then transferred to the inner mitochondrial membrane to continue cardiolipin synthesis. Fourth, magnesium-dependent phosphatidate cytidylyltransferase catalyzes the conversion of PA into CDP-diacylglycerol. Fifth, CDP-diacylglycerol--glycerol-3-phosphate 3-phosphatidyltransferase synthesizes phosphatidylglycerophosphate (PGP). Sixth, phosphatidylglycerophosphatase and protein-tyrosine phosphatase dephosphorylates PGP to form phosphatidylglycerol (PG). Last, cardiolipin synthase catalyzes the synthesis of cardiolipin by transferring a phosphatidyl group from a second CDP-diacylglycerol to PG. It requires a divalent metal cation cofactor.

References:
PMID 15057822, PMID 22673903, PMID 15489334, PMID 15632090